Cardiolipin Biosynthesis CL(i-12:0/a-25:0/i-15:0/i-13:0) (SMP0050906, PW051814)

Organism: Homo sapiens
Category: Disease

Description:
Cardiolipin (CL) is an important component of the inner mitochondrial membrane where it constitutes about 20% of the total lipid composition. It is essential for the optimal function of numerous enzymes that are involved in mitochondrial energy metabolism. (Wikipedia) Cardiolipin biosynthesis occurs mainly in the mitochondria, but there also exists an alternative synthesis route for CDP-diacylglycerol that takes place in the endoplasmic reticulum. This second route may supplement this pathway. All membrane-localized enzymes are coloured dark green in the image. First, dihydroxyacetone phosphate (or glycerone phosphate) from glycolysis is used by the cytosolic enzyme glycerol-3-phosphate dehydrogenase [NAD(+)] to synthesize sn-glycerol 3-phosphate. Second, the mitochondrial outer membrane enzyme glycerol-3-phosphate acyltransferase esterifies an acyl-group to the sn-1 position of sn-glycerol 3-phosphate to form 1-acyl-sn-glycerol 3-phosphate (lysophosphatidic acid or LPA). Third, the enzyme 1-acyl-sn-glycerol-3-phosphate acyltransferase converts LPA into phosphatidic acid (PA or 1,2-diacyl-sn-glycerol 3-phosphate) by esterifying an acyl-group to the sn-2 position of the glycerol backbone. PA is then transferred to the inner mitochondrial membrane to continue cardiolipin synthesis. Fourth, magnesium-dependent phosphatidate cytidylyltransferase catalyzes the conversion of PA into CDP-diacylglycerol. Fifth, CDP-diacylglycerol--glycerol-3-phosphate 3-phosphatidyltransferase synthesizes phosphatidylglycerophosphate (PGP). Sixth, phosphatidylglycerophosphatase and protein-tyrosine phosphatase dephosphorylates PGP to form phosphatidylglycerol (PG). Last, cardiolipin synthase catalyzes the synthesis of cardiolipin by transferring a phosphatidyl group from a second CDP-diacylglycerol to PG. It requires a divalent metal cation cofactor. Newly synthesized cardiolipins undergo remodeling, a process carried out by the enzyme tafazzin. A mutated tafazzin gene disrupts this post-synthetic remodeling and causes Barth syndrome (BTHS), an X-linked human disease (PMID: 16973164). BTHS patients seem to lack acyl specificity and consequently, many potential cardiolipin species can exist (PMID: 16226238).

Proteins:
Phosphatidate cytidylyltransferase 2 (CDS2, O95674); Cardiolipin synthase (CRLS1, Q9UJA2); CDP-diacylglycerol--glycerol-3-phosphate 3-phosphatidyltransferase, mitochondrial (PGS1, Q32NB8); Glycerol-3-phosphate acyltransferase 1, mitochondrial (GPAM, Q9HCL2); Glycerol-3-phosphate dehydrogenase [NAD(+)], cytoplasmic (GPD1, P21695); Phosphatidylglycerophosphatase and protein-tyrosine phosphatase 1 (PTPMT1, Q8WUK0); 1-acyl-sn-glycerol-3-phosphate acyltransferase epsilon (AGPAT5, Q9NUQ2)

Metabolites:
Anteisopentacosanoyl-CoA; CDP-DG(i-12:0/a-25:0); CDP-DG(i-15:0/i-13:0); CL(i-12:0/a-25:0/i-15:0/i-13:0); Coenzyme A; Cytidine monophosphate; Cytidine triphosphate; Dihydroxyacetone phosphate; Glycerol 3-phosphate; Hydrogen Ion; Isododecanoyl-CoA; LPA(i-12:0/0:0); NAD; NADH; PA(i-12:0/a-25:0); PG(i-12:0/a-25:0); PGP(i-12:0/a-25:0); Phosphate; Pyrophosphate; Water

Reactions:
1. NADH + Dihydroxyacetone phosphate + Hydrogen Ion => NAD + Glycerol 3-phosphate; enzyme: Glycerol-3-phosphate dehydrogenase [NAD(+)], cytoplasmic (GPD1)
2. Isododecanoyl-CoA + Glycerol 3-phosphate => Coenzyme A + LPA(i-12:0/0:0); enzyme: Glycerol-3-phosphate acyltransferase 1, mitochondrial (GPAM)
3. LPA(i-12:0/0:0) + Anteisopentacosanoyl-CoA => Coenzyme A + PA(i-12:0/a-25:0); enzyme: 1-acyl-sn-glycerol-3-phosphate acyltransferase epsilon (AGPAT5)
4. PA(i-12:0/a-25:0) + Cytidine triphosphate => CDP-DG(i-12:0/a-25:0) + Pyrophosphate; enzyme: Phosphatidate cytidylyltransferase 2 (CDS2); EC 2.7.7.41
5. CDP-DG(i-12:0/a-25:0) + Glycerol 3-phosphate => Cytidine monophosphate + PGP(i-12:0/a-25:0); enzyme: CDP-diacylglycerol--glycerol-3-phosphate 3-phosphatidyltransferase, mitochondrial (PGS1); EC 2.7.8.5
6. Water + PGP(i-12:0/a-25:0) => PG(i-12:0/a-25:0) + Phosphate; enzyme: Phosphatidylglycerophosphatase and protein-tyrosine phosphatase 1 (PTPMT1)
7. PG(i-12:0/a-25:0) + CDP-DG(i-15:0/i-13:0) => Cytidine monophosphate + CL(i-12:0/a-25:0/i-15:0/i-13:0); enzyme: Cardiolipin synthase (CRLS1)

Linked pathways:
Glycolysis via Dihydroxyacetone phosphate

References:
PMID 16678169, PMID 21173190, PMID 22409430, PMID 18238778, PMID 16460752, PMID 24549054, PMID 7772607, PMID 14702039, PMID 17974005